Metabolic pathways - Pleurodeles waltl (Iberian ribbed newt) (part 7 of 12)
KEGG pathway pwl01100
Organism: Pleurodeles waltl (Iberian ribbed newt) (Eukaryotes > Animals > Amphibians > Caudata)
The steps and any description are KEGG's general ones. This genome's genes are matched to them by orthology.

## Further reactions
* Pantetheine 4'-phosphate <=> Dephospho-CoA. Dephospho-CoA + H2O <=> Pantetheine 4'-phosphate + AMP (R03036, EC 3.6.1.9). Catalysed by ectonucleotide pyrophosphatase/phosphodiesterase family member 1/3: ENPP3 (138296236), ENPP1 (138296237).
* Acetyl-CoA <=> Malonyl-CoA. Malonyl-CoA <=> Acetyl-CoA + CO2 (R00233, EC 4.1.1.9). Catalysed by malonyl-CoA decarboxylase: MLYCD (138267690).
* Malonyl-CoA <=> Very-long-chain 3-oxoacyl-CoA. Very-long-chain acyl-CoA + Malonyl-CoA <=> Very-long-chain 3-oxoacyl-CoA + CO2 + CoA (R10825, EC 2.3.1.199). Catalysed by elongation of very long chain fatty acids protein 6: ELOVL6; elongation of very long chain fatty acids protein 2: ELOVL2 (138279556); elongation of very long chain fatty acids protein 5: ELOVL5 (138296560); elongation of very long chain fatty acids protein 1: ELOVL1 (138287398); elongation of very long chain fatty acids protein 4: ELOVL4 (138296480), 138304330; elongation of very long chain fatty acids protein 7: ELOVL7 (138284095).
* Acetoacetyl-CoA <=> Acetoacetate. Succinyl-CoA + Acetoacetate <=> Succinate + Acetoacetyl-CoA (R00410, EC 2.8.3.5). Catalysed by 3-oxoacid CoA-transferase: OXCT1 (138283510).
* Acetoacetyl-CoA <=> Acetoacetate. ATP + Acetoacetate + CoA <=> AMP + Diphosphate + Acetoacetyl-CoA (R01357, EC 6.2.1.16). Catalysed by acetoacetyl-CoA synthetase: AACS (138266507).
* Cholesterol <=> Cholesterol sulfate. Cholesterol + Sulfate <=> Cholesterol sulfate + H2O (R08941, EC 3.1.6.2). Catalysed by steryl-sulfatase: 138249540.
* Cholesterol <=> 7-Dehydrocholesterol. Cholesterol + Oxygen + NADH + H+ <=> 7-Dehydrocholesterol + NAD+ + 2 H2O (R11007, EC 1.14.19.21). Catalysed by cholesterol 7-desaturase: 138301144.
* Cholesterol <=> 7-Dehydrocholesterol. Cholesterol + Oxygen + NADPH + H+ <=> 7-Dehydrocholesterol + NADP+ + 2 H2O (R11008, EC 1.14.19.21). Catalysed by cholesterol 7-desaturase: 138301144.
* Episterol <=> 5,7,24(28)-Ergostatrienol. Episterol + 2 Ferrocytochrome b5 + Oxygen + 2 H+ <=> 5,7,24(28)-Ergostatrienol + 2 Ferricytochrome b5 + 2 H2O (R07505). Catalysed by Delta7-sterol 5-desaturase: SC5D.
* 24-Methylenecholesterol <=> 24-epi-Campesterol. 24-Methylenecholesterol + NADPH + H+ <=> 24-epi-Campesterol + NADP+ (R11096, EC 1.3.1.-). Catalysed by Delta24-sterol reductase: DHCR24.
* Carnosine <=> beta-Alanyl-N(pi)-methyl-L-histidine. S-Adenosyl-L-methionine + Carnosine <=> S-Adenosyl-L-homocysteine + beta-Alanyl-N(pi)-methyl-L-histidine (R02144, EC 2.1.1.22). Catalysed by carnosine N-methyltransferase: CARNMT1 (138288035).
* beta-Alanine <=> Carnosine. Carnosine + H2O <=> beta-Alanine + L-Histidine (R01166, EC 3.4.13.18, 3.4.13.20). Catalysed by beta-Ala-His dipeptidase: CNDP1 (138279619); cytosolic nonspecific dipeptidase: 138279655, 138279857.
* beta-Alanine + N(pi)-Methyl-L-histidine <=> beta-Alanyl-N(pi)-methyl-L-histidine. beta-Alanyl-N(pi)-methyl-L-histidine + H2O <=> beta-Alanine + N(pi)-Methyl-L-histidine (R03288, EC 3.4.13.20). Catalysed by beta-Ala-His dipeptidase: CNDP1.
* 3-Oxopropanoate <=> beta-Alanine. beta-Alanine + 2-Oxoglutarate <=> 3-Oxopropanoate + L-Glutamate (R00908, EC 2.6.1.19). Catalysed by 4-aminobutyrate aminotransferase / (S)-3-amino-2-methylpropionate transaminase: ABAT.
* Propanoyl-CoA <=> (S)-Methylmalonyl-CoA. (S)-Methylmalonyl-CoA <=> Propanoyl-CoA + CO2 (R00923, EC 4.1.1.-). Catalysed by ethylmalonyl-CoA/methylmalonyl-CoA decarboxylase: ECHDC1 (138296065).
* Methylmalonate <=> (R)-Methylmalonyl-CoA. Methylmalonate + CoA + ATP <=> (R)-Methylmalonyl-CoA + AMP + Diphosphate (R03383, EC 6.2.1.-). Catalysed by malonyl-CoA/methylmalonyl-CoA synthetase: ACSF3 (138267725).
* Propanoyl-CoA <=> 2-Methylacetoacetyl-CoA. Propanoyl-CoA + Acetyl-CoA <=> CoA + 2-Methylacetoacetyl-CoA (R00927, EC 2.3.1.16). Catalysed by acetyl-CoA acyltransferase 2: ACAA2; acetyl-CoA acyltransferase: HADHB; acetyl-CoA acyltransferase 1: ACAA1.
* Propanoyl-CoA <=> Enzyme N6-(S-propyldihydrolipoyl)lysine. Propanoyl-CoA + Enzyme N6-(dihydrolipoyl)lysine <=> CoA + Enzyme N6-(S-propyldihydrolipoyl)lysine (R10998, EC 2.3.1.168). Catalysed by 2-oxoisovalerate dehydrogenase E2 component (dihydrolipoyl transacylase): DBT.
* 2,5-Dichloro-4-oxohex-2-enedioate <=> 2,5-Dichloro-carboxymethylenebut-2-en-4-olide. 2,5-Dichloro-carboxymethylenebut-2-en-4-olide + H2O <=> 2,5-Dichloro-4-oxohex-2-enedioate (R06835, EC 3.1.1.45). Catalysed by carboxymethylenebutenolidase: CMBL (138282308).
* L-Glutamate <=> L-Glutamine. L-Glutamine + H2O <=> L-Glutamate + Ammonia (R00256, EC 3.5.1.2, 6.3.5.5). Catalysed by glutaminase: GLS (138285650), GLS2 (138292239); carbamoyl-phosphate synthase / aspartate carbamoyltransferase / dihydroorotase: CAD.
* 2-Oxoglutaramate <=> 2-Oxoglutarate. 2-Oxoglutaramate + H2O <=> 2-Oxoglutarate + Ammonia (R00269, EC 3.5.1.3). Catalysed by omega-amidase: NIT2 (138250197).
* L-Glutamate <=> (S)-1-Pyrroline-5-carboxylate. (S)-1-Pyrroline-5-carboxylate + NAD+ + 2 H2O <=> L-Glutamate + NADH + H+ (R00707, EC 1.2.1.88). Catalysed by 1-pyrroline-5-carboxylate dehydrogenase: ALDH4A1.
* 2-Oxoglutarate <=> L-Glutamate. L-Glutamate + NAD+ + H2O <=> 2-Oxoglutarate + Ammonia + NADH + H+ (R00243, EC 1.4.1.3). Catalysed by glutamate dehydrogenase (NAD(P)+): GLUD1.
* Glycine + 2-Oxoglutarate <=> Glyoxylate + L-Glutamate. Glycine + H2O + Oxygen <=> Glyoxylate + Ammonia + Hydrogen peroxide (R00366, EC 1.4.3.3). Catalysed by D-amino-acid oxidase: DAO (138266231).
* Glyoxylate <=> Glycolate. Glycolate + NADP+ <=> Glyoxylate + NADPH + H+ (R00465, EC 1.1.1.79). Catalysed by glyoxylate/hydroxypyruvate reductase: GRHPR, 138299367.
* Glyoxylate <=> (4R)-4-Hydroxy-2-oxoglutarate. (4R)-4-Hydroxy-2-oxoglutarate <=> Pyruvate + Glyoxylate (R00471, EC 4.1.3.16). Catalysed by 4-hydroxy-2-oxoglutarate aldolase: HOGA1 (138300353).
* (4R)-4-Hydroxy-2-oxoglutarate <=> L-erythro-4-Hydroxyglutamate. L-erythro-4-Hydroxyglutamate + 2-Oxoglutarate <=> (4R)-4-Hydroxy-2-oxoglutarate + L-Glutamate (R05052, EC 2.6.1.1). Catalysed by aspartate aminotransferase, cytoplasmic: GOT1L1, GOT1; aspartate aminotransferase, mitochondrial: GOT2.
* L-erythro-4-Hydroxyglutamate <=> L-1-Pyrroline-3-hydroxy-5-carboxylate. L-1-Pyrroline-3-hydroxy-5-carboxylate + NAD+ + 2 H2O <=> L-erythro-4-Hydroxyglutamate + NADH + H+ (R04444, EC 1.2.1.88). Catalysed by 1-pyrroline-5-carboxylate dehydrogenase: ALDH4A1.
* L-erythro-4-Hydroxyglutamate <=> L-1-Pyrroline-3-hydroxy-5-carboxylate. L-1-Pyrroline-3-hydroxy-5-carboxylate + NADP+ + 2 H2O <=> L-erythro-4-Hydroxyglutamate + NADPH + H+ (R04445, EC 1.2.1.88). Catalysed by 1-pyrroline-5-carboxylate dehydrogenase: ALDH4A1.
* L-erythro-4-Hydroxyglutamate <=> L-4-Hydroxyglutamate semialdehyde. L-erythro-4-Hydroxyglutamate + NADH + H+ <=> L-4-Hydroxyglutamate semialdehyde + NAD+ + H2O (R05051, EC 1.2.1.88). Catalysed by 1-pyrroline-5-carboxylate dehydrogenase: ALDH4A1.
* L-Serine + Glyoxylate <=> Glycine + Hydroxypyruvate. L-Serine + Pyruvate <=> Hydroxypyruvate + L-Alanine (R00585, EC 2.6.1.51). Catalysed by alanine-glyoxylate transaminase / serine-glyoxylate transaminase / serine-pyruvate transaminase: AGXT.
* Pyridoxine <=> Pyridoxine phosphate. ATP + Pyridoxine <=> ADP + Pyridoxine phosphate (R01909, EC 2.7.1.35). Catalysed by pyridoxine kinase: PDXK (138248926).
* Pyridoxine <=> Pyridoxine phosphate. Pyridoxine + Orthophosphate <=> Pyridoxine phosphate + H2O (R01911, EC 3.1.3.74). Catalysed by pyridoxal phosphatase: PDXP (138292667); pyridoxal phosphate phosphatase PHOSPHO2: PHOSPHO2 (138285410).
* Hydroxypyruvate <=> 2-Hydroxy-3-oxopropanoate (R01394, EC 5.3.1.22). Catalysed by hydroxypyruvate isomerase: HYI (138287402).
* Glycine <=> L-2-Amino-3-oxobutanoic acid. Acetyl-CoA + Glycine <=> CoA + L-2-Amino-3-oxobutanoic acid (R00371, EC 2.3.1.29). Catalysed by glycine C-acetyltransferase: GCAT (138292673).
* L-Threonine <=> L-2-Amino-3-oxobutanoic acid. L-Threonine + NAD+ <=> L-2-Amino-3-oxobutanoic acid + NADH + H+ (R01465, EC 1.1.1.103). Catalysed by threonine 3-dehydrogenase: 138296749.
* L-Aspartate <=> N-Acetyl-L-aspartate. Acetyl-CoA + L-Aspartate <=> CoA + N-Acetyl-L-aspartate (R00487, EC 2.3.1.17). Catalysed by aspartate N-acetyltransferase: ASPNAT (138249733).
* L-Aspartate <=> N-Acetyl-L-aspartate. N-Acetyl-L-aspartate + H2O <=> Acetate + L-Aspartate (R00488, EC 3.5.1.15). Catalysed by aspartoacylase: ASPA (138285868).
* D-Aspartate <=> Oxaloacetate. D-Aspartate + H2O + Oxygen <=> Oxaloacetate + Ammonia + Hydrogen peroxide (R00359, EC 1.4.3.1). Catalysed by D-aspartate oxidase: DDO (138295957).
* Acetate <=> Acetyl-CoA. Acetyl-CoA + H2O <=> CoA + Acetate (R00227, EC 3.1.2.1). Catalysed by acetyl-CoA hydrolase: ACOT12 (138285076).
* Acetate <=> Acetyl adenylate. ATP + Acetate <=> Diphosphate + Acetyl adenylate (R00316, EC 6.2.1.1). Catalysed by acetyl-CoA synthetase: 138260219, ACSS2, ACSS1.
* Acetyl adenylate <=> Acetyl-CoA. Acetyl adenylate + CoA <=> AMP + Acetyl-CoA (R00236, EC 6.2.1.1). Catalysed by acetyl-CoA synthetase: 138260219, ACSS2, ACSS1.
* Acetaldehyde <=> Acetate. Acetaldehyde + NAD+ + H2O <=> Acetate + NADH + H+ (R00710, EC 1.2.1.3). Catalysed by aldehyde dehydrogenase (NAD+): ALDH16A1, ALDH2, ALDH3A2, ALDH1B1; aldehyde dehydrogenase family 9 member A1: ALDH9A1; aldehyde dehydrogenase family 7 member A1: ALDH7A1.
* Pyruvate <=> (R)-Lactate. (R)-Lactate + 2 Ferricytochrome c <=> Pyruvate + 2 Ferrocytochrome c + 2 H+ (R00197, EC 1.1.2.4). Catalysed by D-lactate dehydrogenase (cytochrome): LDHD (138268209).
* Acetyl phosphate <=> Acetate. Acetyl phosphate + H2O <=> Acetate + Orthophosphate (R00317, EC 3.6.1.7). Catalysed by acylphosphatase: ACYP1 (138260204), ACYP2 (138295726).
* Pyruvate <=> Acetyl-CoA. Pyruvate + CoA + NAD+ <=> Acetyl-CoA + CO2 + NADH + H+ (R00209, EC 1.2.1.104). Catalysed by pyruvate dehydrogenase E1 component subunit alpha: 138250295; pyruvate dehydrogenase E1 component subunit beta: PDHB (138259082); dihydrolipoyl dehydrogenase: DLD; pyruvate dehydrogenase E2 component (dihydrolipoyllysine-residue acetyltransferase): DLAT (138285272).
* Pyruvate <=> (S)-Lactate. (S)-Lactate + NAD+ <=> Pyruvate + NADH + H+ (R00703, EC 1.1.1.27). Catalysed by L-lactate dehydrogenase: 138284680, LDHB (138287706).
* Pyruvate <=> L-Cysteine. L-Cysteine + H2O <=> Hydrogen sulfide + Pyruvate + Ammonia (R00782, EC 4.4.1.1, 4.4.1.13). Catalysed by kynurenine---oxoglutarate transaminase / cysteine-S-conjugate beta-lyase / glutamine---phenylpyruvate transaminase: KYAT3; cystathionine gamma-lyase: CTH.
* L-Cystine <=> Thiocysteine. L-Cystine + H2O <=> Pyruvate + Ammonia + Thiocysteine (R02408, EC 4.4.1.1, 4.4.1.13). Catalysed by kynurenine---oxoglutarate transaminase / cysteine-S-conjugate beta-lyase / glutamine---phenylpyruvate transaminase: KYAT3; cystathionine gamma-lyase: CTH.
* L-Cysteate <=> 3-Sulfopyruvate. L-Cysteate + 2-Oxoglutarate <=> 3-Sulfopyruvate + L-Glutamate (R02433, EC 2.6.1.1). Catalysed by aspartate aminotransferase, cytoplasmic: GOT1L1, GOT1; aspartate aminotransferase, mitochondrial: GOT2.
* Mercaptopyruvate <=> L-Cysteine. L-Cysteine + 2-Oxoglutarate <=> Mercaptopyruvate + L-Glutamate (R00895, EC 2.6.1.3). Catalysed by cysteine transaminase: CISD1 (138300986).
* 3-Sulfinylpyruvate <=> 3-Sulfino-L-alanine. 3-Sulfino-L-alanine + 2-Oxoglutarate <=> 3-Sulfinylpyruvate + L-Glutamate (R02619, EC 2.6.1.1). Catalysed by aspartate aminotransferase, cytoplasmic: GOT1L1, GOT1; aspartate aminotransferase, mitochondrial: GOT2.
* 3-Sulfino-L-alanine <=> L-Cysteine. L-Cysteine + Oxygen <=> 3-Sulfino-L-alanine (R00893, EC 1.13.11.20). Catalysed by cysteine dioxygenase: CDO1 (138286400).
* L-Cysteine + [Enzyme]-cysteine <=> [Enzyme]-S-sulfanylcysteine. [Enzyme]-cysteine + L-Cysteine <=> [Enzyme]-S-sulfanylcysteine + L-Alanine (R07460, EC 2.8.1.7). Catalysed by cysteine desulfurase: NFS1 (138304109).
* 3-Sulfino-L-alanine <=> Hypotaurine. 3-Sulfino-L-alanine <=> Hypotaurine + CO2 (R02466, EC 4.1.1.15). Catalysed by glutamate decarboxylase: GAD2, 138268696, GAD1.
* Taurine <=> L-Cysteate. L-Cysteate <=> Taurine + CO2 (R01682, EC 4.1.1.15). Catalysed by glutamate decarboxylase: GAD2, 138268696, GAD1.
* Mercaptopyruvate <=> L-Cysteine. L-Cysteine + 2-Oxoglutarate <=> Mercaptopyruvate + Glutamate (R00896, EC 2.6.1.1). Catalysed by aspartate aminotransferase, cytoplasmic: GOT1L1, GOT1; aspartate aminotransferase, mitochondrial: GOT2.
* Phosphoenolpyruvate <=> Pyruvate. Nucleoside triphosphate + Pyruvate <=> NDP + Phosphoenolpyruvate (R02320, EC 2.7.1.40). Catalysed by pyruvate kinase: PKM; pyruvate kinase isozymes R/L: PKLR.
* 2-Oxoglutarate <=> Succinyl-CoA. 2-Oxoglutarate + CoA + NAD+ <=> Succinyl-CoA + CO2 + NADH + H+ (R08549, EC 1.2.1.105). Catalysed by 2-oxoglutarate dehydrogenase E1 component: OGDH, OGDHL; dihydrolipoyl dehydrogenase: DLD; 2-oxoglutarate dehydrogenase E2 component (dihydrolipoamide succinyltransferase): DLST.
* D-Glutamate <=> D-Glutamine. D-Glutamine + H2O <=> D-Glutamate + Ammonia (R01579, EC 3.5.1.2). Catalysed by glutaminase: GLS, GLS2.
* D-Glutamate <=> 5-Oxo-D-proline. D-Glutamate <=> 5-Oxo-D-proline + H2O (R01583, EC 4.2.1.48). Catalysed by D-glutamate cyclase: DGLUCY (138260057).
* trans,trans-Farnesyl diphosphate <=> Squalene. 2 trans,trans-Farnesyl diphosphate + NADPH + H+ <=> Squalene + 2 Diphosphate + NADP+ (R06223, EC 2.5.1.21). Catalysed by farnesyl-diphosphate farnesyltransferase: FDFT1.
* Lanosterol <=> 4,4-Dimethyl-5alpha-cholesta-8,14,24-trien-3beta-ol. Lanosterol + 6 Reduced ferredoxin + 6 H+ + 3 Oxygen <=> 4,4-Dimethyl-5alpha-cholesta-8,14,24-trien-3beta-ol + Formate + 6 Oxidized ferredoxin + 4 H2O (R12323, EC 1.14.15.36). Catalysed by sterol 14alpha-demethylase: CYP51A1.
* Zymosterol <=> 5alpha-Cholesta-7,24-dien-3beta-ol (R04804, EC 5.3.3.5). Catalysed by cholestenol Delta-isomerase: EBP.
* Desmosterol <=> Cholesterol. Cholesterol + NADP+ <=> Desmosterol + H+ + NADPH (R01457, EC 1.3.1.72). Catalysed by Delta24-sterol reductase: DHCR24.
* 7-Dehydrodesmosterol <=> 7-Dehydrocholesterol. 7-Dehydrodesmosterol + NADPH + H+ <=> 7-Dehydrocholesterol + NADP+ (R07507, EC 1.3.1.72). Catalysed by Delta24-sterol reductase: DHCR24.
* Lathosterol <=> 5alpha-Cholesta-7,24-dien-3beta-ol. Lathosterol + NADP+ <=> 5alpha-Cholesta-7,24-dien-3beta-ol + NADPH + H+ (R05703, EC 1.3.1.72). Catalysed by Delta24-sterol reductase: DHCR24.
* 2-Methylpropanoyl-CoA <=> 2-Methylprop-2-enoyl-CoA. 2-Methylpropanoyl-CoA + Acceptor <=> 2-Methylprop-2-enoyl-CoA + Reduced acceptor (R02661, EC 1.3.8.1, 1.3.8.5, 1.3.8.7, 1.3.99.-). Catalysed by butyryl-CoA dehydrogenase: ACADS; acyl-CoA dehydrogenase: ACADM; short-chain 2-methylacyl-CoA dehydrogenase: ACADSB; isobutyryl-CoA dehydrogenase: ACAD8 (138285021).
* 2-Methylprop-2-enoyl-CoA <=> (S)-3-Hydroxyisobutyryl-CoA. 2-Methylprop-2-enoyl-CoA + H2O <=> (S)-3-Hydroxyisobutyryl-CoA (R04224, EC 4.2.1.17). Catalysed by enoyl-CoA hydratase: ECHS1; enoyl-CoA hydratase / 3-hydroxyacyl-CoA dehydrogenase / 3,2-trans-enoyl-CoA isomerase: 138285624; enoyl-CoA hydratase / long-chain 3-hydroxyacyl-CoA dehydrogenase: HADHA.
* (S)-3-Hydroxyisobutyryl-CoA <=> (S)-3-Hydroxyisobutyrate. (S)-3-Hydroxyisobutyryl-CoA + H2O <=> CoA + (S)-3-Hydroxyisobutyrate (R05064, EC 3.1.2.4). Catalysed by 3-hydroxyisobutyryl-CoA hydrolase: HIBCH.
* (S)-3-Hydroxyisobutyrate <=> (S)-Methylmalonate semialdehyde. (S)-3-Hydroxyisobutyrate + NAD+ <=> (S)-Methylmalonate semialdehyde + NADH + H+ (R05066, EC 1.1.1.31). Catalysed by 3-hydroxyisobutyrate dehydrogenase: HIBADH (138261897).
* (S)-Methylmalonate semialdehyde <=> Propanoyl-CoA. (S)-Methylmalonate semialdehyde + CoA + NAD+ <=> Propanoyl-CoA + CO2 + NADH + H+ (R00935, EC 1.2.1.27). Catalysed by malonate-semialdehyde dehydrogenase (acetylating) / methylmalonate-semialdehyde dehydrogenase: ALDH6A1.
* (S)-Methylmalonate semialdehyde <=> Methylmalonate. (S)-Methylmalonate semialdehyde + NAD+ + H2O <=> Methylmalonate + NADH + H+ (R03869, EC 1.2.1.3). Catalysed by aldehyde dehydrogenase (NAD+): ALDH16A1, ALDH2, ALDH3A2, ALDH1B1; aldehyde dehydrogenase family 9 member A1: ALDH9A1; aldehyde dehydrogenase family 7 member A1: ALDH7A1.
* (S)-Methylmalonate semialdehyde <=> L-3-Aminoisobutanoate. L-3-Aminoisobutanoate + 2-Oxoglutarate <=> (S)-Methylmalonate semialdehyde + L-Glutamate (R04188, EC 2.6.1.22). Catalysed by 4-aminobutyrate aminotransferase / (S)-3-amino-2-methylpropionate transaminase: ABAT.
* 2-Methylpropanoyl-CoA <=> [Dihydrolipoyllysine-residue (2-methylpropanoyl)transferase] S-(2-methylpropanoyl)dihydrolipoyllysine. 2-Methylpropanoyl-CoA + Enzyme N6-(dihydrolipoyl)lysine <=> CoA + [Dihydrolipoyllysine-residue (2-methylpropanoyl)transferase] S-(2-methylpropanoyl)dihydrolipoyllysine (R02662, EC 2.3.1.168). Catalysed by 2-oxoisovalerate dehydrogenase E2 component (dihydrolipoyl transacylase): DBT.
* (9Z,12Z,15Z)-Octadecatrienoic acid <=> Phosphatidylcholine. Phosphatidylcholine + H2O <=> 1-Acyl-sn-glycero-3-phosphocholine + (9Z,12Z,15Z)-Octadecatrienoic acid (R07859, EC 3.1.1.4). Catalysed by secretory phospholipase A2: 138261409, PROCA1 (138285801), 138285952, 138300660, PLA2G12B (138300712), PLA2G12A (138301041), 138301048, 138302097; cytosolic phospholipase A2: 138246151, PLA2G4F (138260358), PLA2G4A (138293024); calcium-independent phospholipase A2: PLA2G6 (138292627); HRAS-like suppressor 3: PLAAT2 (138259747), 138260006.
* Phosphatidylcholine <=> Phosphatidate. Phosphatidylcholine + H2O <=> Phosphatidate + Choline (R01310, EC 3.1.4.4). Catalysed by phospholipase D1/2: PLD1 (138265380), PLD2 (138266942); phospholipase D3/4: 138259377, PLD3 (138259468).
* Phosphatidylcholine <=> Phosphatidylserine. Phosphatidylcholine + L-Serine <=> Phosphatidylserine + Choline (R07377). Catalysed by phosphatidylserine synthase 1: PTDSS1 (138282692).
* (9Z,12Z,15Z)-Octadecatrienoic acid <=> Phosphatidylcholine. Phosphatidylcholine + H2O <=> 2-Acyl-sn-glycero-3-phosphocholine + (9Z,12Z,15Z)-Octadecatrienoic acid (R07860, EC 3.1.1.32). Catalysed by HRAS-like suppressor 3: PLAAT2, 138260006.
* Phenylpyruvate <=> 2-Hydroxy-3-phenylpropenoate (R01378, EC 5.3.2.1). Catalysed by phenylpyruvate tautomerase: MIF (138266399).
* 3-Fumarylpyruvate <=> Fumarate + Pyruvate. 3-Fumarylpyruvate + H2O <=> Fumarate + Pyruvate (R01085, EC 3.7.1.5). Catalysed by acylpyruvate hydrolase: FAHD1 (138261131).
* L-Phenylalanine <=> Phenethylamine. L-Phenylalanine <=> Phenethylamine + CO2 (R00699, EC 4.1.1.28). Catalysed by aromatic-L-amino-acid/L-tryptophan decarboxylase: DDC.
* L-Phenylalanine <=> L-Tyrosine. Tetrahydrobiopterin + L-Phenylalanine + Oxygen <=> Dihydrobiopterin + L-Tyrosine + H2O (R01795, EC 1.14.16.1). Catalysed by phenylalanine-4-hydroxylase: PAH (138287947).
* 3-(4-Hydroxyphenyl)pyruvate <=> 2-Hydroxy-3-(4-hydroxyphenyl)propenoate (R03342, EC 5.3.2.1). Catalysed by phenylpyruvate tautomerase: MIF.
* Mandelonitrile <=> Prunasin. Prunasin + H2O <=> Mandelonitrile + D-Glucose (R02558, EC 3.2.1.21). Catalysed by beta-glucosidase: 138284728; beta-glucosidase: 138248423.
* Prunasin <=> Amygdalin. Prunasin + D-Glucose <=> Amygdalin + H2O (R02985, EC 3.2.1.21). Catalysed by beta-glucosidase: 138284728; beta-glucosidase: 138248423.
* Quercetin <=> Isoquercitrin. Isoquercitrin + H2O <=> Quercetin + beta-D-Glucose (R13065, EC 3.2.1.21). Catalysed by beta-glucosidase: 138284728; beta-glucosidase: 138248423.
* 4-Coumaryl alcohol <=> p-Hydroxyphenyl lignin (R04007, EC 1.11.1.7). Catalysed by peroxiredoxin 6: PRDX6 (138292778).
* Coniferyl alcohol <=> Guaiacyl lignin (R02596, EC 1.11.1.7). Catalysed by peroxiredoxin 6: PRDX6.
* Sinapyl alcohol <=> Syringyl lignin (R03919, EC 1.11.1.7). Catalysed by peroxiredoxin 6: PRDX6.
* cis-Aconitate <=> Itaconate. cis-Aconitate <=> Itaconate + CO2 (R02243, EC 4.1.1.6). Catalysed by aconitate decarboxylase: ACOD1 (138250405).
* Citrate <=> beta-Citryl-L-glutamate. ATP + Citrate + L-Glutamate <=> ADP + Orthophosphate + beta-Citryl-L-glutamate (R10677, EC 6.3.1.17). Catalysed by beta-citrylglutamate/N-acetylaspartylglutamate synthase: RIMKLB (138303676).
* 3-Phospho-D-glyceroyl phosphate <=> 2,3-Bisphospho-D-glycerate (R01662, EC 5.4.2.4). Catalysed by bisphosphoglycerate/phosphoglycerate mutase: BPGM.
* 2,3-Bisphospho-D-glycerate <=> 3-Phospho-D-glycerate. 2,3-Bisphospho-D-glycerate + Protein histidine <=> 3-Phospho-D-glycerate + Protein N(tau)-phospho-L-histidine (R01516, EC 5.4.2.11). Catalysed by bisphosphoglycerate/phosphoglycerate mutase: BPGM.
* 2,3-Bisphospho-D-glycerate <=> 2-Phospho-D-glycerate. 2,3-Bisphospho-D-glycerate + H2O <=> 2-Phospho-D-glycerate + Orthophosphate (R09532, EC 3.1.3.80). Catalysed by multiple inositol-polyphosphate phosphatase / 2,3-bisphosphoglycerate 3-phosphatase: MINPP1 (138300477).
* D-Ribulose 5-phosphate <=> D-Ribulose. ATP + D-Ribulose <=> ADP + D-Ribulose 5-phosphate (R01526, EC 2.7.1.47). Catalysed by D-ribulokinase: FGGY (138293380).
* GTP <=> GMP. GTP + H2O <=> GMP + Diphosphate (R00426, EC 3.6.1.9). Catalysed by ectonucleotide pyrophosphatase/phosphodiesterase family member 1/3: ENPP3, ENPP1.
* GMP <=> GDP. GDP + H2O <=> GMP + Orthophosphate (R00328, EC 3.6.1.5, 3.6.1.6). Catalysed by apyrase: 138301185; ectonucleoside triphosphate diphosphohydrolase 5/6: ENTPD5 (138260224), ENTPD6 (138296152); soluble calcium-activated nucleotidase 1: CANT1 (138245783); ectonucleoside triphosphate diphosphohydrolase 4: ENTPD4 (138265929).
* GDP <=> GTP. GTP + H2O <=> GDP + Orthophosphate (R00335, EC 3.6.1.5). Catalysed by apyrase: 138301185.
* Guanosine 3'-diphosphate 5'-triphosphate <=> Guanosine 3',5'-bis(diphosphate). Guanosine 3'-diphosphate 5'-triphosphate + H2O <=> Guanosine 3',5'-bis(diphosphate) + Orthophosphate (R03409, EC 3.6.1.11). Catalysed by exopolyphosphatase: PRUNE1 (138268651).
* Guanosine 3',5'-bis(diphosphate) <=> GDP. Guanosine 3',5'-bis(diphosphate) + H2O <=> GDP + Diphosphate (R00336, EC 3.1.7.2). Catalysed by guanosine-3',5'-bis(diphosphate) 3'-pyrophosphohydrolase: HDDC3 (138284168).
* GDP <=> GTP. GTP + Pyruvate <=> GDP + Phosphoenolpyruvate (R00430, EC 2.7.1.40). Catalysed by pyruvate kinase: PKM; pyruvate kinase isozymes R/L: PKLR.
* GTP <=> 3',5'-Cyclic GMP. GTP <=> 3',5'-Cyclic GMP + Diphosphate (R00434, EC 4.6.1.1, 4.6.1.2). Catalysed by adenylate cyclase 1: ADCY1 (138267331); adenylate cyclase 2: ADCY2 (138282322); adenylate cyclase 3: ADCY3 (138295446); adenylate cyclase 4: ADCY4 (138299754); adenylate cyclase 5: ADCY5 (138285112); adenylate cyclase 6: ADCY6 (138292115); adenylate cyclase 7: ADCY7 (138266833); adenylate cyclase 8: ADCY8 (138282826); adenylate cyclase 9: ADCY9 (138261482); guanylate cyclase soluble subunit alpha: GUCY1A2 (138249223), GUCY1A1 (138303733); guanylate cyclase soluble subunit beta: 138249586; guanylate cyclase 2D/E: 138268707; guanylate cyclase 2F: 138249793, GUCY2F (138261942); atrial natriuretic peptide receptor 1: NPR1 (138268488); atrial natriuretic peptide receptor 2: NPR2 (138251987), 138293926.
* 3',5'-Cyclic GMP <=> GMP. 3',5'-Cyclic GMP + H2O <=> GMP (R01234, EC 3.1.4.17, 3.1.4.35). Catalysed by rod cGMP-specific 3',5'-cyclic phosphodiesterase subunit alpha: PDE6A (138304491); cGMP-inhibited 3',5'-cyclic phosphodiesterase B: PDE3B (138284656); calcium/calmodulin-dependent 3',5'-cyclic nucleotide phosphodiesterase: PDE1C (138266422), PDE1B (138292435); cone cGMP-specific 3',5'-cyclic phosphodiesterase subunit alpha': PDE6C (138300448); retinal rod rhodopsin-sensitive cGMP 3',5'-cyclic phosphodiesterase subunit delta: PDE6D (138265272); retinal rod rhodopsin-sensitive cGMP 3',5'-cyclic phosphodiesterase subunit gamma: PDE6G (138245830); retinal cone rhodopsin-sensitive cGMP 3',5'-cyclic phosphodiesterase subunit gamma: PDE6H (138292487); high affinity cGMP-specific 3',5'-cyclic phosphodiesterase 9: PDE9A (138248941); cGMP-specific 3',5'-cyclic phosphodiesterase: PDE5A (138289456); cGMP-dependent 3',5'-cyclic phosphodiesterase: PDE2A (138249736); cAMP and cAMP-inhibited cGMP 3',5'-cyclic phosphodiesterase 10: PDE10A (138296299); cGMP-inhibited 3',5'-cyclic phosphodiesterase A: PDE3A (138287749).
* Guanine <=> GMP. GMP + Diphosphate <=> Guanine + 5-Phospho-alpha-D-ribose 1-diphosphate (R01229, EC 2.4.2.8). Catalysed by hypoxanthine phosphoribosyltransferase: HPRT1 (138263844).
* Xanthine <=> Xanthosine 5'-phosphate. Xanthosine 5'-phosphate + Diphosphate <=> Xanthine + 5-Phospho-alpha-D-ribose 1-diphosphate (R02142, EC 2.4.2.8). Catalysed by hypoxanthine phosphoribosyltransferase: HPRT1.
* Xanthosine 5'-phosphate <=> Xanthosine. Xanthosine 5'-phosphate + H2O <=> Xanthosine + Orthophosphate (R02719, EC 3.1.3.5). Catalysed by 5'-nucleotidase: NT5C, NT5M, 138266018, 138284418, NT5C1A, NT5C1B, NT5C2; 5'-nucleotidase: NT5E.
* Xanthosine <=> Xanthine. Xanthosine + Orthophosphate <=> Xanthine + alpha-D-Ribose 1-phosphate (R02297, EC 2.4.2.1). Catalysed by purine-nucleoside phosphorylase: 138299769.
* 1,7-Dimethylxanthine <=> 1,7-Dimethyluric acid. 1,7-Dimethylxanthine + Oxygen + H2O <=> 1,7-Dimethyluric acid + Hydrogen peroxide (R07977, EC 1.17.3.2). Catalysed by xanthine dehydrogenase/oxidase: XDH, 138295473.
* dGTP <=> dGMP. dGTP + H2O <=> dGMP + Diphosphate (R01855, EC 3.6.1.-). Catalysed by XTP/dITP diphosphohydrolase: ITPA (138292710).
* Deoxyguanosine <=> dGMP. ATP + Deoxyguanosine <=> ADP + dGMP (R01967, EC 2.7.1.113). Catalysed by deoxycitidine/deoxyadenosine/deoxyguanosine kinase: 138245592, DCK (138298346); deoxyguanosine kinase: 138287951.
* Deoxyguanosine <=> dGMP. dGMP + H2O <=> Deoxyguanosine + Orthophosphate (R01968, EC 3.1.3.5, 3.1.3.89). Catalysed by 5'-nucleotidase: NT5C, NT5M, 138266018, 138284418, NT5C1A, NT5C1B, NT5C2; 5'-deoxynucleotidase: HDDC2 (138296046); 5'-nucleotidase: NT5E.
* Deoxyguanosine <=> Guanine. Deoxyguanosine + Orthophosphate <=> Guanine + 2-Deoxy-D-ribose 1-phosphate (R01969, EC 2.4.2.1). Catalysed by purine-nucleoside phosphorylase: 138299769.
* Tetrahydrofolate <=> 10-Formyltetrahydrofolate. 10-Formyltetrahydrofolate + NADP+ + H2O <=> Tetrahydrofolate + CO2 + NADPH + H+ (R00941, EC 1.5.1.6). Catalysed by formyltetrahydrofolate dehydrogenase: ALDH1L1 (138258937), ALDH1L2 (138287969).
* 5,10-Methylenetetrahydrofolate <=> 5-Methyltetrahydrofolate. 5-Methyltetrahydrofolate + NADP+ <=> 5,10-Methylenetetrahydrofolate + NADPH + H+ (R01224, EC 1.5.1.53). Catalysed by methylenetetrahydrofolate reductase (NADPH): MTHFR (138301121).
* Tetrahydrofolate <=> Folinic acid. Folinic acid + L-Glutamate <=> Tetrahydrofolate + N-Formyl-L-glutamate (R03189, EC 2.1.2.5). Catalysed by glutamate formiminotransferase / formiminotetrahydrofolate cyclodeaminase: FTCD.
* Folinic acid <=> 5,10-Methenyltetrahydrofolate. ATP + Folinic acid + H+ <=> ADP + Orthophosphate + 5,10-Methenyltetrahydrofolate (R02301, EC 6.3.3.2). Catalysed by 5-formyltetrahydrofolate cyclo-ligase: MTHFS (138284328).
* 5,10-Methenyltetrahydrofolate <=> 5-Formiminotetrahydrofolate. 5-Formiminotetrahydrofolate + H+ <=> 5,10-Methenyltetrahydrofolate + Ammonia (R02302, EC 4.3.1.4). Catalysed by glutamate formiminotransferase / formiminotetrahydrofolate cyclodeaminase: FTCD.
* Tetrahydrofolate <=> 10-Formyltetrahydrofolate. L-Methionyl-tRNA + 10-Formyltetrahydrofolate <=> Tetrahydrofolate + N-Formylmethionyl-tRNA (R03940, EC 2.1.2.9). Catalysed by methionyl-tRNA formyltransferase: MTFMT (138284260).
* Tetrahydrofolate <=> 5,10-Methenyltetrahydrofolate. 5'-Phosphoribosylglycinamide + 5,10-Methenyltetrahydrofolate + H2O <=> 5'-Phosphoribosyl-N-formylglycinamide + Tetrahydrofolate (R04326, EC 2.1.2.2). Catalysed by phosphoribosylamine--glycine ligase / phosphoribosylglycinamide formyltransferase / phosphoribosylformylglycinamidine cyclo-ligase: 138248680, 138249601.
* Methanethiol <=> Hydrogen sulfide. Methanethiol + Oxygen + H2O <=> Hydrogen sulfide + Formaldehyde + Hydrogen peroxide (R01851, EC 1.8.3.4). Catalysed by methanethiol oxidase: SELENBP1 (138268569), 138268570, 138268572.
* ADP <=> AMP. ADP + H2O <=> AMP + Orthophosphate (R00122, EC 3.6.1.5). Catalysed by apyrase: 138301185.
* AMP <=> Adenosine. ATP + Adenosine <=> ADP + AMP (R00185, EC 2.7.1.20). Catalysed by adenosine kinase: ADK (138300936).
* Adenosine <=> Adenine. Adenosine + Orthophosphate <=> Adenine + alpha-D-Ribose 1-phosphate (R01561, EC 2.4.2.1). Catalysed by purine-nucleoside phosphorylase: 138299769.
* AMP <=> Adenine. AMP + Diphosphate <=> Adenine + 5-Phospho-alpha-D-ribose 1-diphosphate (R00190, EC 2.4.2.7). Catalysed by adenine phosphoribosyltransferase: APRT (138267826).
* P1,P4-Bis(5'-adenosyl)tetraphosphate <=> ATP. P1,P4-Bis(5'-adenosyl)tetraphosphate + H2O <=> ATP + AMP (R00184, EC 3.6.1.17). Catalysed by bis(5'-nucleosidyl)-tetraphosphatase: NUDT2 (138267402).
* ATP <=> AMP. ATP + H2O <=> AMP + Diphosphate (R00087, EC 3.6.1.9). Catalysed by ectonucleotide pyrophosphatase/phosphodiesterase family member 1/3: ENPP3, ENPP1.
* ATP <=> 3',5'-Cyclic AMP. ATP <=> 3',5'-Cyclic AMP + Diphosphate (R00089, EC 4.6.1.1). Catalysed by adenylate cyclase 1: ADCY1; adenylate cyclase 2: ADCY2; adenylate cyclase 3: ADCY3; adenylate cyclase 4: ADCY4; adenylate cyclase 5: ADCY5; adenylate cyclase 6: ADCY6; adenylate cyclase 7: ADCY7; adenylate cyclase 8: ADCY8; adenylate cyclase 9: ADCY9.
* 3',5'-Cyclic AMP <=> AMP. 3',5'-Cyclic AMP + H2O <=> AMP (R00191, EC 3.1.4.17, 3.1.4.53). Catalysed by cAMP-specific phosphodiesterase 4: PDE4C (138267546), 138284067, PDE4A (138292935), PDE4B (138293330); cGMP-inhibited 3',5'-cyclic phosphodiesterase B: PDE3B; calcium/calmodulin-dependent 3',5'-cyclic nucleotide phosphodiesterase: PDE1C, PDE1B; cGMP-dependent 3',5'-cyclic phosphodiesterase: PDE2A; high affinity cAMP-specific 3',5'-cyclic phosphodiesterase 7: PDE7A (138282554), PDE7B (138296263); high affinity cAMP-specific and IBMX-insensitive 3',5'-cyclic phosphodiesterase 8: PDE8A (138284116), PDE8B (138284564); cAMP and cAMP-inhibited cGMP 3',5'-cyclic phosphodiesterase 10: PDE10A; cGMP-inhibited 3',5'-cyclic phosphodiesterase A: PDE3A.
